# Cardiolipin Biosynthesis CL(i-13:0/14:0/i-18:0/i-24:0) (SMP0677628)

Organism: Rattus norvegicus
Category: Metabolite Pathway / Metabolic
Propagated by homology from SMP0231600

## Description
Cardiolipin (CL) is an important component of the inner mitochondrial membrane where it constitutes about 20% of the total lipid composition. It is essential for the optimal function of numerous enzymes that are involved in mitochondrial energy metabolism (Wikipedia). Cardiolipin biosynthesis occurs mainly in the mitochondria, but there also exists an alternative synthesis route for CDP-diacylglycerol that takes place in the endoplasmic reticulum. This second route may supplement this pathway. All membrane-localized enzymes are coloured dark green in the image. First, dihydroxyacetone phosphate (or glycerone phosphate) from glycolysis is used by the cytosolic enzyme glycerol-3-phosphate dehydrogenase [NAD(+)] to synthesize sn-glycerol 3-phosphate. Second, the mitochondrial outer membrane enzyme glycerol-3-phosphate acyltransferase esterifies an acyl-group to the sn-1 position of sn-glycerol 3-phosphate to form 1-acyl-sn-glycerol 3-phosphate (lysophosphatidic acid or LPA). Third, the enzyme 1-acyl-sn-glycerol-3-phosphate acyltransferase converts LPA into phosphatidic acid (PA or 1,2-diacyl-sn-glycerol 3-phosphate) by esterifying an acyl-group to the sn-2 position of the glycerol backbone. PA is then transferred to the inner mitochondrial membrane to continue cardiolipin synthesis. Fourth, magnesium-dependent phosphatidate cytidylyltransferase catalyzes the conversion of PA into CDP-diacylglycerol. Fifth, CDP-diacylglycerol--glycerol-3-phosphate 3-phosphatidyltransferase synthesizes phosphatidylglycerophosphate (PGP). Sixth, phosphatidylglycerophosphatase and protein-tyrosine phosphatase dephosphorylates PGP to form phosphatidylglycerol (PG). Last, cardiolipin synthase catalyzes the synthesis of cardiolipin by transferring a phosphatidyl group from a second CDP-diacylglycerol to PG. It requires a divalent metal cation cofactor.

## References
PMID 15057822, PMID 22673903, PMID 15489334, PMID 15632090